AGORA 1.03 Brevibacterium linens BL2: Nucleotide interconversion
Organism: Brevibacterium linens BL2
71 reactions and 47 genes.

reaction | equation | compartment | EC | gene rule | PMID
23PDE2: 2,3-Cyclic UMP 3-nucleotidohydrolase | 2,3-cyclic UMP(1-) + H2O -> 3-UMP(2-) + H+ | cytosol | - | g.878.peg.2321 | -
23PDE4: 2,3-Cyclic CMP 3-nucleotidohydrolase | 2,3-Cyclic CMP + H2O -> 3-cmp + H+ | cytosol | - | g.878.peg.2321 | -
23PDE7: 2,3-Cyclic AMP 3-nucleotidohydrolase | 2,3-Cyclic AMP + H2O -> 3-AMP(2-) + H+ | cytosol | - | g.878.peg.2321 | -
23PDE9: 2,3-Cyclic GMP 3-nucleotidohydrolase | 2,3-Cyclic GMP + H2O -> 3-GMP + H+ | cytosol | - | g.878.peg.2321 | -
ADAD: deoxycytidine kinase | ATP + Deoxycytidine <-> ADP + dCMP + H+ | cytosol | - | - | -
CYTK2: Cytidylate Kinase (dCMP) | ATP + dCMP <-> ADP + dCDP | cytosol | 2.7.4.13, 2.7.4.14, 2.7.4.25 | g.878.peg.676 | -
ADK8: adenylate kinase (dCTP) | AMP + dCTP <-> ADP + dCDP | cytosol | - | 321955.3.peg.2530 | -
NDPK7: Nucleoside-Diphosphate Kinase (ATP:dCDP) | ATP + dCDP <-> ADP + dCTP | cytosol | 2.7.4.6 | g.878.peg.1407 | -
DCTPD: dCTP deaminase | dCTP + H2O + H+ -> dUTP + Ammonium | cytosol | 3.5.4.13 | g.878.peg.3821 | -
ADK11: adenylate kinase (dUTP) | AMP + dUTP <-> ADP + dUDP | cytosol | - | 321955.3.peg.2530 | -
NDPK6: Nucleoside-Diphosphate Kinase (ATP:dUDP) | ATP + dUDP <-> ADP + dUTP | cytosol | 2.7.4.6 | g.878.peg.1407 | -
URIDK3: ATP:dUMP Phosphotransferase | ATP + dUMP <-> ADP + dUDP | cytosol | - | g.878.peg.460 | -
ADK1: Adenylate Kinase | AMP + ATP <-> 2 ADP | cytosol | 2.7.4.3 | 321955.3.peg.2530 | -
ADK3: Adentylate Kinase (GTP) | AMP + GTP <-> ADP + GDP | cytosol | 2.7.4.10, 2.7.4.4 | 321955.3.peg.2530 | -
ADNCYC: Adenylate Cyclase | ATP -> 3,5-cyclic AMP(1-) + Diphosphate | cytosol | 4.6.1.1 | (g.878.peg.2170 or g.878.peg.2606) or (g.878.peg.2170 or g.878.peg.2606) | -
ADPRDP: ADPribose Diphosphatase | ADPribose + H2O -> AMP + 2 H+ + alpha-D-Ribose 5-phosphate | cytosol | 3.6.1.13 | g.878.peg.235 or g.878.peg.724 or g.878.peg.939 | -
ADSS: Adenylosuccinate Synthase | L-aspartate(1-) + GTP + IMP -> N6-(1,2-Dicarboxyethyl)-AMP + GDP + 2 H+ + phosphate | cytosol | 6.3.4.4 | 321955.3.peg.647 | -
BPNT: 3, 5-Bisphosphate Nucleotidase | H2O + adenosine 3,5-bismonophosphate(4-) -> AMP + phosphate | cytosol | 3.1.3.7, 3.1.3.97 | unknown gene | -
CYTDK1: ATPcytidine 5-Phosphotransferase | ATP + Cytidine -> ADP + CMP + H+ | cytosol | 2.7.1.213, 2.7.1.48 | g.878.peg.1757 or g.878.peg.1452 | -
CYTDK2: cytidine kinase (GTP) | Cytidine + GTP -> CMP + GDP + H+ | cytosol | 2.7.1.213, 2.7.1.48 | g.878.peg.1757 or g.878.peg.1452 | -
CYTK1: Cytidylate Kinase (CMP) | ATP + CMP <-> ADP + CDP | cytosol | 2.7.4.14, 2.7.4.25 | g.878.peg.676 | -
ADK5: adenylate kinase (CTP) | AMP + CTP <-> ADP + CDP | cytosol | - | 321955.3.peg.2530 | -
NDPK3: Nucleoside-Diphosphate Kinase (ATP:CDP) | ATP + CDP <-> ADP + CTP | cytosol | 2.7.4.6 | g.878.peg.1407 | -
DCTPD2: dCTP deaminase | CTP + H2O + H+ -> Ammonium + UTP | cytosol | 3.5.4.13 | g.878.peg.3821 | -
CTPS1: CTP Synthase (NH3) | ATP + Ammonium + UTP -> ADP + CTP + 2 H+ + phosphate | cytosol | 6.3.4.2 | g.878.peg.836 or g.878.peg.323 | -
CYTDK4: UTPcytidine 5-phosphotransferase | Cytidine + UTP -> CMP + H+ + UDP | cytosol | - | g.878.peg.1757 or g.878.peg.1452 | -
NDPK2: Nucleoside-Diphosphate Kinase (ATP:UDP) | ATP + UDP <-> ADP + UTP | cytosol | 2.7.4.6 | 321955.3.peg.3394 | -
UTPATPT: Uridine triphosphate:AMP phosphotransferase | AMP + UTP <-> ADP + UDP | cytosol | - | 321955.3.peg.2530 | -
RNDR3: Ribonucleoside-Diphosphate Reductase (CDP) | CDP + Reduced thioredoxin -> dCDP + H2O + Oxidized thioredoxin | cytosol | 1.17.4.1 | (g.878.peg.3334 or g.878.peg.3732) and (g.878.peg.3223 or g.878.peg.3863) and (g.878.peg.3898 or g.878.peg.3734) | -
DURIK1: Deoxyuridine Kinase (ATP:Deoxyuridine) | ATP + Deoxyuridine -> ADP + dUMP + H+ | cytosol | 2.7.1.145, 2.7.1.21 | g.878.peg.1484 or g.878.peg.2482 | -
TMDS: Thymidylate Synthase | dUMP + 5,10-Methylenetetrahydrofolate -> 7,8-Dihydrofolate + dTMP | cytosol | 2.1.1.45 | unknown gene | -
DTMPK: DTMP Kinase | ATP + dTMP -> ADP + dTDP | cytosol | 2.7.4.12, 2.7.4.13, 2.7.4.9 | g.878.peg.59 | -
ADK10: adenylate kinase (dTTP) | AMP + dTTP <-> ADP + dTDP | cytosol | - | 321955.3.peg.2530 | -
NDPK4: Nucleoside-Diphosphate Kinase (ATP:dTDP) | ATP + dTDP <-> ADP + dTTP | cytosol | 2.7.4.6 | g.878.peg.1407 | -
DURIPP: Deoxyuridine Phosphorylase | Deoxyuridine + phosphate <-> 2-Deoxy-D-ribose 1-phosphate + uracil | cytosol | 2.4.2.1, 2.4.2.2, 2.4.2.3 | g.878.peg.3002 or g.878.peg.3313 | -
IMPD: IMP Dehydrogenase | H2O + IMP + NAD+ -> H+ + NADH + Xanthosine 5-phosphate | cytosol | 1.1.1.205 | 321955.3.peg.1 or 321955.3.peg.2086 or 321955.3.peg.574 | -
GMPS2: GMP Synthase | ATP + L-glutamine + H2O + Xanthosine 5-phosphate -> AMP + L-glutamate(1-) + GMP + 2 H+ + Diphosphate | cytosol | 6.3.5.2 | 321955.3.peg.577 | -
GK1: Guanylate Kinase (GMP:ATP) | ATP + GMP <-> ADP + GDP | cytosol | 2.7.4.8 | g.878.peg.460 or g.878.peg.460 | -
GK2: guanylate kinase (GMPdATP) | dATP + GMP <-> dADP + GDP | cytosol | 2.7.4.8 | g.878.peg.460 | -
ADK7: adenylate kinase (dATP) | AMP + dATP <-> ADP + dADP | cytosol | - | 321955.3.peg.2530 | -
NDPK8: Nucleoside-Diphosphate Kinase (ATP:dADP) | ATP + dADP <-> ADP + dATP | cytosol | 2.7.4.6 | g.878.peg.1407 | -
r0345: ATP:AMP Phosphotransferase Ec:2.7.4.11 | ATP + dAMP(2-) <-> ADP + dADP | cytosol | - | g.878.peg.2956 | -
NTD9: 5-Nucleotidase (GMP) | GMP + H2O -> Guanosine + phosphate | cytosol | 3.1.3.5 | g.878.peg.1534 or g.878.peg.1585 | -
GNNUC: Guanosine ribohydrolase | Guanosine + H2O -> Guanine + D-ribose | cytosol | 3.2.2.1, 3.2.2.8 | g.878.peg.1374 | -
r1384: Guanosine Aminohydrolase | Guanosine + H2O + H+ <-> Ammonium + xanthosine | cytosol | 3.5.4.15 | g.878.peg.81 | -
PUNP7: Purine-Nucleoside Phosphorylase (Xanthosine) | phosphate + xanthosine <-> alpha-D-Ribose 1-phosphate + Xanthine | cytosol | 2.4.2.-, 2.4.2.1 | g.878.peg.3002 | -
PUNP1: Purine-Nucleoside Phosphorylase (Adenosine) | Adenosine + phosphate <-> Adenine + alpha-D-Ribose 1-phosphate | cytosol | 2.4.2.1 | g.878.peg.3002 | -
XTSNH: Xanthosine hydrolase | H2O + xanthosine -> D-ribose + Xanthine | cytosol | 3.2.2.1 | g.878.peg.1374 | -
NTD10: 5-Nucleotidase (XMP) | H2O + Xanthosine 5-phosphate -> phosphate + xanthosine | cytosol | 3.1.3.5 | g.878.peg.1534 or g.878.peg.1585 | -
INSH: Inosine hydrolase | H2O + Inosine -> Hypoxanthine + D-ribose | cytosol | 3.2.2.1, 3.2.2.2, 3.2.2.8 | g.878.peg.1374 | -
HXAND: hypoxanthine dehydrogenase | H2O + Hypoxanthine + NAD+ -> H+ + NADH + Xanthine | cytosol | 1.17.1.4 | g.878.peg.1816 or g.878.peg.1304 or g.878.peg.1370 | -
NDPK1: Nucleoside-Diphosphate Kinase (ATP:GDP) | ATP + GDP <-> ADP + GTP | cytosol | 2.7.4.6 | g.878.peg.1407 | -
NTD6: 5-Nucleotidase (dAMP) | dAMP(2-) + H2O -> 2-deoxyadenosine + phosphate | cytosol | 3.1.3.5, 3.1.3.89 | g.878.peg.1585 or g.878.peg.1534 | -
DADA: Deoxyadenosine Deaminase | 2-deoxyadenosine + H2O + H+ -> Deoxyinosine + Ammonium | cytosol | 3.5.4.4 | g.878.peg.2876 | -
NTD7: 5-Nucleotidase (AMP) | AMP + H2O -> Adenosine + phosphate | cytosol | 3.1.3.5 | g.878.peg.1585 or g.878.peg.1534 | -
ADNK1: Adenosine Kinase | Adenosine + ATP -> ADP + AMP + H+ | cytosol | 2.7.1.20, 2.7.1.74 | g.878.peg.907 | -
RNDR1: Ribonucleoside-Diphosphate Reductase (ADP) | ADP + Reduced thioredoxin -> dADP + H2O + Oxidized thioredoxin | cytosol | 1.17.4.1 | (g.878.peg.3863 or g.878.peg.3223) and (g.878.peg.3334 or g.878.peg.3732) and (g.878.peg.3898 or g.878.peg.3734) | -
RNDR2: Ribonucleoside-Diphosphate Reductase (GDP) | GDP + Reduced thioredoxin -> dGDP + H2O + Oxidized thioredoxin | cytosol | 1.17.4.1 | (g.878.peg.3732 or g.878.peg.3334) and (g.878.peg.3223 or g.878.peg.3863) and (g.878.peg.3898 or g.878.peg.3734) | -
ADK9: adenylate kinase (dGTP) | AMP + dGTP <-> ADP + dGDP | cytosol | - | 321955.3.peg.2530 | -
DGK1: Deoxyguanylate Kinase (dGMP:ATP) | ATP + dGMP <-> ADP + dGDP | cytosol | 2.7.4.12, 2.7.4.13, 2.7.4.8 | g.878.peg.460 or g.878.peg.460 | -
NDPK5: Nucleoside-Diphosphate Kinase (ATP:dGDP) | ATP + dGDP <-> ADP + dGTP | cytosol | 2.7.4.6 | g.878.peg.1407 | -
NTPTP1: Nucleoside triphosphate tripolyhydrolase | dGTP + H2O -> Deoxyguanosine + triphosphate(5-) | cytosol | 3.1.5.1 | g.878.peg.947 or g.878.peg.1071 | -
r0456: ATP:Deoxyguanosine 5-Phosphotransferase | ATP + Deoxyguanosine -> ADP + dGMP + H+ | cytosol | - | - | -
NTD8: 5-Nucleotidase (dGMP) | dGMP + H2O -> Deoxyguanosine + phosphate | cytosol | 3.1.3.5, 3.1.3.89 | g.878.peg.1534 or g.878.peg.1585 | -
ADK2: adenylate kinase (Inorganic triphosphate) | AMP + triphosphate(5-) <-> ADP + Diphosphate | cytosol | 2.7.4.3 | g.878.peg.2956 | -
RNDR4: Ribonucleoside-Diphosphate Reductase (UDP) | Reduced thioredoxin + UDP -> dUDP + H2O + Oxidized thioredoxin | cytosol | 1.17.4.1 | (g.878.peg.3898 or g.878.peg.3734) and (g.878.peg.3334 or g.878.peg.3732) and (g.878.peg.3863 or g.878.peg.3223) | -
SADT: Sulfate Adenylyltransferase | ATP + H+ + sulfate -> 5-adenylyl sulfate(2-) + Diphosphate | cytosol | 2.7.7.4 | g.878.peg.1698 or g.878.peg.1702 | -
TMDK1: Thymidine Kinase (ATP:Thymidine) | ATP + Thymidine -> ADP + dTMP + H+ | cytosol | 2.7.1.145, 2.7.1.21 | g.878.peg.2482 or g.878.peg.1484 | -
UMPK: UMP Kinase | ATP + UMP <-> ADP + UDP | cytosol | 2.7.4.14, 2.7.4.22, 2.7.4.4 | 321955.3.peg.2781 | -
CYTDK3: ITPcytidine 5-phosphotransferase | Cytidine + ITP(3-) -> CMP + H+ + IDP(3-) | cytosol | - | g.878.peg.676 | -
NDPK9: Nucleoside-Diphosphate Kinase (ATP:IDP) | ATP + IDP(3-) <-> ADP + ITP(3-) | cytosol | 2.7.4.6 | g.878.peg.1407 | -